AGORA2 Salmonella enterica subsp enterica serovar Enteritidis str 33944: Transport, periplasmatic (part 1 of 2)
Organism: Salmonella enterica subsp enterica serovar Enteritidis str 33944
405 reactions.

1. (S)-propane-1,2-diol diffusion extracellular to periplasm
   (S)-propane-1,2-diol [extracellular space] <-> (S)-propane-1,2-diol [periplasm]

2. S-Propane-1,2-diol facilitated transport, periplasmatic
   (S)-propane-1,2-diol [periplasm] <-> (S)-propane-1,2-diol [cytosol]

3. 1,5-Diaminopentane diffusion extracellular to periplasm
   1,5-Diaminopentane [extracellular space] <-> 1,5-Diaminopentane [periplasm]

4. Lysine/Cadaverine antiporter, periplasmatic
   1,5-Diaminopentane [cytosol] + H+ [periplasm] + L-lysine [periplasm] <-> 1,5-Diaminopentane [periplasm] + H+ [cytosol] + L-lysine [cytosol]

5. L-lysine reversible transport via proton symport, periplasmatic
   H+ [periplasm] + L-lysine [periplasm] <-> H+ [cytosol] + L-lysine [cytosol]

6. L-lysine transport out via proton antiport (cytoplasm to extracellular), periplasmatic
   H+ [periplasm] + L-lysine [cytosol] -> H+ [cytosol] + L-lysine [periplasm]

7. L-lysine diffusion extracellular to periplasm
   L-lysine [extracellular space] <-> L-lysine [periplasm]

8. L-lysine transport via ABC system, periplasmatic, EC 3.6.3.21
   ATP [cytosol] + H2O [cytosol] + L-lysine [periplasm] -> ADP [cytosol] + H+ [cytosol] + L-lysine [cytosol] + phosphate [cytosol]

9. 1,5-Diaminopentane (cadaverine) export, periplasmatic
   1,5-Diaminopentane [cytosol] -> 1,5-Diaminopentane [periplasm]

10. meso-2,6-Diaminoheptanedioate diffusion extracellular to periplasm
   meso-2,6-Diaminoheptanedioate [extracellular space] <-> meso-2,6-Diaminoheptanedioate [periplasm]

11. meso-2,6-Diaminoheptanedioate transport via proton symport, reversible, periplasmatic
   meso-2,6-Diaminoheptanedioate [periplasm] + H+ [periplasm] <-> meso-2,6-Diaminoheptanedioate [cytosol] + H+ [cytosol]

12. 2-Dehydro-3-deoxy-D-gluconate diffusion extracellular to periplasm
   2-Dehydro-3-deoxy-D-gluconate [extracellular space] <-> 2-Dehydro-3-deoxy-D-gluconate [periplasm]

13. 2-dehydro-3-deoxy-D-gluconate transport via proton symport, reversible, periplasmatic
   2-Dehydro-3-deoxy-D-gluconate [periplasm] + H+ [periplasm] <-> 2-Dehydro-3-deoxy-D-gluconate [cytosol] + H+ [cytosol]

14. (3,4-dihydroxyphenyl)acetate diffusion extracellular to periplasm
   (3,4-dihydroxyphenyl)acetate [extracellular space] <-> (3,4-dihydroxyphenyl)acetate [periplasm]

15. (3,4-dihydroxyphenyl)acetate transport in via proton symport reversible, periplasmatic
   (3,4-dihydroxyphenyl)acetate [periplasm] + H+ [periplasm] <-> (3,4-dihydroxyphenyl)acetate [cytosol] + H+ [cytosol]

16. 3-Hydroxyphenylacetate diffusion extracellular to periplasm
   3-Hydroxyphenylacetate [extracellular space] <-> 3-Hydroxyphenylacetate [periplasm]

17. 3-Hydroxyphenylacetate transport in via proton symport reversible, periplasmatic
   3-Hydroxyphenylacetate [periplasm] + H+ [periplasm] <-> 3-Hydroxyphenylacetate [cytosol] + H+ [cytosol]

18. 4-Aminobutanoate diffusion extracellular to periplasm
   4-Aminobutanoate [extracellular space] <-> 4-Aminobutanoate [periplasm]

19. Transport of 4-Aminobutyrate  via Proton Symport, Reversible, periplasmatic
   4-Aminobutanoate [periplasm] + H+ [periplasm] <-> 4-Aminobutanoate [cytosol] + H+ [cytosol]

20. 4-Aminobenzoate diffusion extracellular to periplasm
   4-Aminobenzoate [extracellular space] <-> 4-Aminobenzoate [periplasm]

21. (4-hydroxyphenyl)acetaldehyde diffusion extracellular to periplasm
   (4-hydroxyphenyl)acetaldehyde [extracellular space] <-> (4-hydroxyphenyl)acetaldehyde [periplasm]

22. (4-hydroxyphenyl)acetaldehyde transport in via proton symport reversible, periplasmatic
   (4-hydroxyphenyl)acetaldehyde [periplasm] + H+ [periplasm] <-> (4-hydroxyphenyl)acetaldehyde [cytosol] + H+ [cytosol]

23. 5-aminosalicylic acid (Mesalamine) diffusion extracellular to periplasm
   5-Aminosalicylic Acid (Mesalamine) [extracellular space] <-> 5-Aminosalicylic Acid (Mesalamine) [periplasm]

24. 5-aminosalicylic acid permease, periplasmatic
   5-Aminosalicylic Acid (Mesalamine) [periplasm] <-> 5-Aminosalicylic Acid (Mesalamine) [cytosol]

25. 5-Fluorouracil diffusion extracellular to periplasm
   5-Fluorouracil [extracellular space] <-> 5-Fluorouracil [periplasm]

26. 5-Fluorouracil transport via Faciliated Diffusion, periplasmatic
   5-Fluorouracil [periplasm] <-> 5-Fluorouracil [cytosol]

27. 7-Aminoclonazepam diffusion extracellular to periplasm
   7-Aminoclonazepam [extracellular space] <-> 7-Aminoclonazepam [periplasm]

28. N-Acetyl-5-Aminosalicylic Acid permease, periplasmatic
   N-Acetyl-5-Aminosalicylic Acid [cytosol] <-> N-Acetyl-5-Aminosalicylic Acid [periplasm]

29. N-Acetyl-5-Aminosalicylic Acid diffusion extracellular to periplasm
   N-Acetyl-5-Aminosalicylic Acid [extracellular space] <-> N-Acetyl-5-Aminosalicylic Acid [periplasm]

30. acetaldehyde diffusion extracellular to periplasm
   Acetaldehyde [extracellular space] <-> Acetaldehyde [periplasm]

31. Acetaldehyde Reversible Transport, periplasmatic
   Acetaldehyde [periplasm] <-> Acetaldehyde [cytosol]

32. N-acetyl-D-glucosamine diffusion extracellular to periplasm
   N-acetyl-D-glucosamine [extracellular space] <-> N-acetyl-D-glucosamine [periplasm]

33. N-acetylglucosamine transport via proton symport irreversible, periplasmatic
   N-acetyl-D-glucosamine [periplasm] + H+ [periplasm] -> N-acetyl-D-glucosamine [cytosol] + H+ [cytosol]

34. N-Acetyl-D-glucosamine transport via PEP:Pyr PTS, periplasmatic
   N-acetyl-D-glucosamine [periplasm] + Phosphoenolpyruvate [cytosol] -> N-acetyl-D-glucosamine 6-phosphate(2-) [cytosol] + Pyruvate [cytosol]

35. Transport of Pyruvate Reversible via Proton Symport, periplasmatic
   H+ [periplasm] + Pyruvate [periplasm] <-> H+ [cytosol] + Pyruvate [cytosol]

36. N-Acetylisoniazid permease, periplasmatic
   N-Acetylisoniazid [cytosol] <-> N-Acetylisoniazid [periplasm]

37. N-Acetylisoniazid diffusion extracellular to periplasm
   N-Acetylisoniazid [extracellular space] <-> N-Acetylisoniazid [periplasm]

38. N-acetylneuraminate diffusion extracellular to periplasm
   N-acetylneuraminate [extracellular space] <-> N-acetylneuraminate [periplasm]

39. N-acetylneuraminic acid uptake via ABC transporter, periplasmatic
   N-acetylneuraminate [periplasm] + ATP [cytosol] + H2O [cytosol] -> N-acetylneuraminate [cytosol] + ADP [cytosol] + H+ [cytosol] + phosphate [cytosol]

40. acetate diffusion extracellular to periplasm
   Acetate [extracellular space] <-> Acetate [periplasm]

41. acetate transporter, periplasmatic
   Acetate [periplasm] <-> Acetate [cytosol]

42. Adenine diffusion extracellular to periplasm
   Adenine [extracellular space] <-> Adenine [periplasm]

43. Adenosylcobalamin diffusion extracellular to periplasm
   Adenosylcobalamin [extracellular space] <-> Adenosylcobalamin [periplasm]

44. Adenosylcobalamin transport via ABC system, periplasmatic
   Adenosylcobalamin [periplasm] + ATP [cytosol] + H2O [cytosol] -> Adenosylcobalamin [cytosol] + ADP [cytosol] + H+ [cytosol] + phosphate [cytosol]

45. Release of B12 by SIMPle Diffusion, periplasmatic
   Adenosylcobalamin [cytosol] -> Adenosylcobalamin [periplasm]

46. 2-Oxoglutarate diffusion extracellular to periplasm
   2-Oxoglutarate [extracellular space] <-> 2-Oxoglutarate [periplasm]

47. 2-oxoglutarate reversible transport via symport, periplasmatic
   2-Oxoglutarate [periplasm] + H+ [periplasm] <-> 2-Oxoglutarate [cytosol] + H+ [cytosol]

48. L-alanyl-L-aspartate diffusion extracellular to periplasm
   L-alanyl-L-aspartate [extracellular space] <-> L-alanyl-L-aspartate [periplasm]

49. L-alanyl-L-aspartate transport via ABC system, periplasmatic
   L-alanyl-L-aspartate [periplasm] + ATP [cytosol] + H2O [cytosol] -> ADP [cytosol] + L-alanyl-L-aspartate [cytosol] + H+ [cytosol] + phosphate [cytosol]

50. L-alanyl-L-glutamine diffusion extracellular to periplasm
   L-alanyl-L-glutamine [extracellular space] <-> L-alanyl-L-glutamine [periplasm]

51. L-alanyl-L-glutamine transport via ABC system, periplasmatic
   L-alanyl-L-glutamine [periplasm] + ATP [cytosol] + H2O [cytosol] -> ADP [cytosol] + L-alanyl-L-glutamine [cytosol] + H+ [cytosol] + phosphate [cytosol]

52. L-alanyl-L-glutamate diffusion extracellular to periplasm
   L-alanyl-L-glutamate [extracellular space] <-> L-alanyl-L-glutamate [periplasm]

53. L-alanyl-L-glutamate transport via ABC system, periplasmatic
   L-alanyl-L-glutamate [periplasm] + ATP [cytosol] + H2O [cytosol] -> ADP [cytosol] + L-alanyl-L-glutamate [cytosol] + H+ [cytosol] + phosphate [cytosol]

54. L-alanylglycine diffusion extracellular to periplasm
   L-alanylglycine [extracellular space] <-> L-alanylglycine [periplasm]

55. L-alanylglycine transport via ABC system, periplasmatic
   L-alanylglycine [periplasm] + ATP [cytosol] + H2O [cytosol] -> ADP [cytosol] + L-alanylglycine [cytosol] + H+ [cytosol] + phosphate [cytosol]

56. L-alanyl-L-histidine diffusion extracellular to periplasm
   L-alanyl-L-histidine [extracellular space] <-> L-alanyl-L-histidine [periplasm]

57. L-alanyl-L-histidine transport via ABC system, periplasmatic
   L-alanyl-L-histidine [periplasm] + ATP [cytosol] + H2O [cytosol] -> ADP [cytosol] + L-alanyl-L-histidine [cytosol] + H+ [cytosol] + phosphate [cytosol]

58. L-alanyl-L-leucine diffusion extracellular to periplasm
   L-alanyl-L-leucine [extracellular space] <-> L-alanyl-L-leucine [periplasm]

59. L-alanyl-L-leucine transport via ABC system, periplasmatic
   L-alanyl-L-leucine [periplasm] + ATP [cytosol] + H2O [cytosol] -> ADP [cytosol] + L-alanyl-L-leucine [cytosol] + H+ [cytosol] + phosphate [cytosol]

60. L-alanyl-L-threonine diffusion extracellular to periplasm
   L-alanyl-L-threonine [extracellular space] <-> L-alanyl-L-threonine [periplasm]

61. L-alanyl-L-threonine transport via ABC system, periplasmatic
   L-alanyl-L-threonine [periplasm] + ATP [cytosol] + H2O [cytosol] -> ADP [cytosol] + L-alanyl-L-threonine [cytosol] + H+ [cytosol] + phosphate [cytosol]

62. D-alanine diffusion extracellular to periplasm
   D-alanine [extracellular space] <-> D-alanine [periplasm]

63. D-Alanine Transport via Proton Symport, periplasmatic
   D-alanine [periplasm] + H+ [periplasm] <-> D-alanine [cytosol] + H+ [cytosol]

64. L-alanine diffusion extracellular to periplasm
   L-alanine [extracellular space] <-> L-alanine [periplasm]

65. L-Alanine Reversible Transport via Proton Symport, periplasmatic
   L-alanine [periplasm] + H+ [periplasm] <-> L-alanine [cytosol] + H+ [cytosol]

66. Allantoin diffusion extracellular to periplasm
   Allantoin [extracellular space] <-> Allantoin [periplasm]

67. Allatoin transport in via proton symport, periplasmatic
   Allantoin [periplasm] + H+ [periplasm] <-> Allantoin [cytosol] + H+ [cytosol]

68. 7-Amino Nitrozepam diffusion extracellular to periplasm
   7-Amino Nitrozepam [extracellular space] <-> 7-Amino Nitrozepam [periplasm]

69. Arabinotriose diffusion extracellular to periplasm
   Arabinotriose [extracellular space] <-> Arabinotriose [periplasm]

70. L-arabinose diffusion extracellular to periplasm
   L-arabinose [extracellular space] <-> L-arabinose [periplasm]

71. L-arabinose transport via ABC system, periplasmatic, EC 3.6.3.17
   L-arabinose [periplasm] + ATP [cytosol] + H2O [cytosol] -> ADP [cytosol] + L-arabinose [cytosol] + H+ [cytosol] + phosphate [cytosol]

72. Arbutin diffusion extracellular to periplasm
   Arbutin [extracellular space] <-> Arbutin [periplasm]

73. arbutin transport via PEP:Pyr PTS, periplasmatic
   Arbutin [periplasm] + Phosphoenolpyruvate [cytosol] -> Arbutin 6-phosphate [cytosol] + Pyruvate [cytosol]

74. L-arginine diffusion extracellular to periplasm
   L-arginine [extracellular space] <-> L-arginine [periplasm]

75. L-arginine transport via ABC system, periplasmatic, EC 3.6.3.21
   L-arginine [periplasm] + ATP [cytosol] + H2O [cytosol] -> ADP [cytosol] + L-arginine [cytosol] + H+ [cytosol] + phosphate [cytosol]

76. Y+Lat2 Utilized Transport, periplasmatic
   L-arginine [periplasm] + Ornithine [cytosol] <-> L-arginine [cytosol] + Ornithine [periplasm]

77. ornithine transport via ABC system, periplasmatic, EC 3.6.3.21
   ATP [cytosol] + H2O [cytosol] + Ornithine [periplasm] -> ADP [cytosol] + H+ [cytosol] + Ornithine [cytosol] + phosphate [cytosol]

78. orntithine reversible transport in via proton symport, periplasmatic
   H+ [periplasm] + Ornithine [periplasm] <-> H+ [cytosol] + Ornithine [cytosol]

79. putrescine/ornithine antiporter, periplasmatic
   Ornithine [cytosol] + Putrescine [periplasm] <-> Ornithine [periplasm] + Putrescine [cytosol]

80. Ornithine diffusion extracellular to periplasm
   Ornithine [extracellular space] <-> Ornithine [periplasm]

81. L-aspartate diffusion extracellular to periplasm
   L-aspartate [extracellular space] <-> L-aspartate [periplasm]

82. L-aspartate transport via ABC system, periplasmatic, EC 3.6.3.21
   L-aspartate [periplasm] + ATP [cytosol] + H2O [cytosol] -> ADP [cytosol] + L-aspartate [cytosol] + H+ [cytosol] + phosphate [cytosol]

83. Aspartate transport via proton symport (2 H) irreversible, periplasmatic
   L-aspartate [periplasm] + 2 H+ [periplasm] -> L-aspartate [cytosol] + 2 H+ [cytosol]

84. L-asparate transport via proton symport (3 H), periplasmatic
   L-aspartate [periplasm] + 3 H+ [periplasm] -> L-aspartate [cytosol] + 3 H+ [cytosol]

85. (R)-3-hydroxybutyrate diffusion extracellular to periplasm
   (R)-3-hydroxybutyrate [extracellular space] <-> (R)-3-hydroxybutyrate [periplasm]

86. Transport of (R)-3-hydroxybutanoate [extraorganism-cytosol](passive), periplasmatic
   (R)-3-hydroxybutyrate [periplasm] <-> (R)-3-hydroxybutyrate [cytosol]

87. Benzamide transport via proton symport, periplasm
   Benzamide [periplasm] + H+ [periplasm] <-> Benzamide [cytosol] + H+ [cytosol]

88. beta-glucuronidase reaction product export Benzoate, periplasmatic
   benzoate [cytosol] -> benzoate [periplasm]

89. benzoate diffusion extracellular to periplasm
   benzoate [extracellular space] <-> benzoate [periplasm]

90. chenodeoxycholate diffusion extracellular to periplasm
   chenodeoxycholate [extracellular space] <-> chenodeoxycholate [periplasm]

91. calcium(2+) diffusion extracellular to periplasm, EC 3.6.3.8
   calcium(2+) [extracellular space] <-> calcium(2+) [periplasm]

92. Calcium transport via proton antiport, irreversible, periplasmatic
   calcium(2+) [periplasm] + H+ [cytosol] -> calcium(2+) [cytosol] + H+ [periplasm]

93. Cob(I)alamin diffusion extracellular to periplasm
   Cob(I)alamin [extracellular space] <-> Cob(I)alamin [periplasm]

94. Cob(1)alamin transport via ABC system, periplasmatic, EC 3.6.3.33
   ATP [cytosol] + Cob(I)alamin [periplasm] + H2O [cytosol] -> ADP [cytosol] + Cob(I)alamin [cytosol] + H+ [cytosol] + phosphate [cytosol]

95. Cobalamin secretion, periplasmatic
   Cob(I)alamin [cytosol] -> Cob(I)alamin [periplasm]

96. Cob(II)alamin diffusion extracellular to periplasm
   Cob(II)alamin [extracellular space] <-> Cob(II)alamin [periplasm]

97. Cob(II)alamin transport via ABC system, periplasmatic
   ATP [cytosol] + Cob(II)alamin [periplasm] + H2O [cytosol] -> ADP [cytosol] + Cob(II)alamin [cytosol] + H+ [cytosol] + phosphate [cytosol]

98. cadmium transport out via ABC system, periplasmatic
   ATP [cytosol] + Cadmium [cytosol] + H2O [cytosol] -> ADP [cytosol] + Cadmium [periplasm] + H+ [cytosol] + phosphate [cytosol]

99. Cadmium diffusion extracellular to periplasm
   Cadmium [extracellular space] <-> Cadmium [periplasm]

100. L-cysteinylglycine diffusion extracellular to periplasm
   L-cysteinylglycine [extracellular space] <-> L-cysteinylglycine [periplasm]

101. L-cysteinylglycine transport via ABC system, periplasmatic
   ATP [cytosol] + L-cysteinylglycine [periplasm] + H2O [cytosol] -> ADP [cytosol] + L-cysteinylglycine [cytosol] + H+ [cytosol] + phosphate [cytosol]

102. Chloramphenicol diffusion extracellular to periplasm
   Chloramphenicol [extracellular space] <-> Chloramphenicol [periplasm]

103. Cholate diffusion extracellular to periplasm
   Cholate [extracellular space] <-> Cholate [periplasm]

104. Citrate diffusion extracellular to periplasm
   Citrate [extracellular space] <-> Citrate [periplasm]

105. citrate transport in via proton symport, periplasmatic
   Citrate [periplasm] + H+ [periplasm] -> Citrate [cytosol] + H+ [cytosol]

106. Citrate transport via succinate antiport, periplasmatic
   Citrate [periplasm] + Succinate [cytosol] <-> Citrate [cytosol] + Succinate [periplasm]

107. succinate transport via proton symport (2 H), periplasmatic
   2 H+ [periplasm] + Succinate [periplasm] -> 2 H+ [cytosol] + Succinate [cytosol]

108. Succinate transport via diffusion, periplasmatic
   Succinate [cytosol] <-> Succinate [periplasm]

109. Succintate transport via proton symport (3 H), periplasmatic
   3 H+ [periplasm] + Succinate [periplasm] -> 3 H+ [cytosol] + Succinate [cytosol]

110. Succinate diffusion extracellular to periplasm
   Succinate [extracellular space] <-> Succinate [periplasm]

111. Chloride diffusion extracellular to periplasm
   Chloride [extracellular space] <-> Chloride [periplasm]

112. Major Facilitator(MFS) TCDB:2.A.1.14.6, periplasmatic
   Chloride [periplasm] <-> Chloride [cytosol]

113. carbon dioxide diffusion extracellular to periplasm
   CO2 [extracellular space] <-> CO2 [periplasm]

114. CO2 Transporter via Diffusion, periplasmatic
   CO2 [periplasm] <-> CO2 [cytosol]

115. Co2+ diffusion extracellular to periplasm
   Co2+ [extracellular space] <-> Co2+ [periplasm]

116. cobalt transport in/out via permease (no H+), periplasmatic
   Co2+ [cytosol] <-> Co2+ [periplasm]

117. L-Carnitine diffusion extracellular to periplasm
   L-Carnitine [extracellular space] <-> L-Carnitine [periplasm]

118. Carnitine/butyrobetaine antiporter, periplasmatic
   L-Carnitine [periplasm] + gamma-butyrobetaine [cytosol] <-> L-Carnitine [cytosol] + gamma-butyrobetaine [periplasm]

119. gamma-butyrobetaine diffusion extracellular to periplasm
   gamma-butyrobetaine [extracellular space] <-> gamma-butyrobetaine [periplasm]

120. cytosine diffusion extracellular to periplasm
   cytosine [extracellular space] <-> cytosine [periplasm]

121. cytosine transport in via proton symport, periplasmatic
   cytosine [periplasm] + H+ [periplasm] -> cytosine [cytosol] + H+ [cytosol]

122. crotonobetaine diffusion extracellular to periplasm
   crotonobetaine [extracellular space] <-> crotonobetaine [periplasm]

123. Crotonobetaine transport, periplasmatic
   crotonobetaine [cytosol] -> crotonobetaine [periplasm]

124. Cu2+ diffusion extracellular to periplasm
   Cu2+ [extracellular space] <-> Cu2+ [periplasm]

125. Copper transport via ABC system, periplasmatic
   ATP [cytosol] + Cu2+ [periplasm] + H2O [cytosol] -> ADP [cytosol] + Cu2+ [cytosol] + H+ [cytosol] + phosphate [cytosol]

126. Copper export via ATPase, periplasmatic
   ATP [cytosol] + Cu2+ [cytosol] + H2O [cytosol] -> ADP [cytosol] + Cu2+ [periplasm] + H+ [cytosol] + phosphate [cytosol]

127. L-cysteine diffusion extracellular to periplasm
   L-cysteine [extracellular space] <-> L-cysteine [periplasm]

128. L-cysteine reversible transport via proton symport, periplasmatic
   L-cysteine [periplasm] + H+ [periplasm] <-> L-cysteine [cytosol] + H+ [cytosol]

129. Clonazepam diffusion extracellular to periplasm
   Clonazepam [extracellular space] <-> Clonazepam [periplasm]

130. deoxycholic acid diffusion extracellular to periplasm
   deoxycholic acid [extracellular space] <-> deoxycholic acid [periplasm]

131. Gemcitabine diffusion extracellular to periplasm
   Gemcitabine [extracellular space] <-> Gemcitabine [periplasm]

132. Cytidine Deaminase (Gemcitabine), periplasmatic
   Gemcitabine + H2O + H+ -> 2,2-Difluorodeoxyuridine + Ammonium  (periplasm)

133. 2,2-Difluorodeoxyuridine diffusion extracellular to periplasm
   2,2-Difluorodeoxyuridine [extracellular space] <-> 2,2-Difluorodeoxyuridine [periplasm]

134. glycochenodeoxycholate diffusion extracellular to periplasm
   glycochenodeoxycholate [extracellular space] <-> glycochenodeoxycholate [periplasm]

135. 2-deoxy-D-ribose diffusion extracellular to periplasm
   2-deoxy-D-ribose [extracellular space] <-> 2-deoxy-D-ribose [periplasm]

136. Deoxyribose transport via ABC system, periplasmatic
   ATP [cytosol] + 2-deoxy-D-ribose [periplasm] + H2O [cytosol] -> ADP [cytosol] + 2-deoxy-D-ribose [cytosol] + H+ [cytosol] + phosphate [cytosol]

137. etha[c] diffusion extracellular to periplasm
   Ethanolamine [extracellular space] <-> Ethanolamine [periplasm]

138. Ethanolamine transport in via proton symport, periplasmatic
   Ethanolamine [periplasm] + H+ [periplasm] -> Ethanolamine [cytosol] + H+ [cytosol]

139. ethanol diffusion extracellular to periplasm
   Ethanol [extracellular space] <-> Ethanol [periplasm]

140. ethanol reversible transport via proton symport, periplasmatic
   Ethanol [periplasm] + H+ [periplasm] <-> Ethanol [cytosol] + H+ [cytosol]

141. 5-Fluorocytosine diffusion extracellular to periplasm
   5-Fluorocytosine [extracellular space] <-> 5-Fluorocytosine [periplasm]

142. 5-fluorocytosine transport via Faciliated Diffusion, periplasmatic
   5-Fluorocytosine [periplasm] <-> 5-Fluorocytosine [cytosol]

143. Fe2+ diffusion extracellular to periplasm
   Fe2+ [extracellular space] <-> Fe2+ [periplasm]

144. iron (II) transport via ABC system, periplasmatic
   ATP [cytosol] + Fe2+ [periplasm] + H2O [cytosol] -> ADP [cytosol] + Fe2+ [cytosol] + H+ [cytosol] + phosphate [cytosol]

145. Fe3+ diffusion extracellular to periplasm
   Fe3+ [extracellular space] <-> Fe3+ [periplasm]

146. iron (III) transport via ABC system, periplasmatic, EC 3.6.3.30
   ATP [cytosol] + Fe3+ [periplasm] + H2O [cytosol] -> ADP [cytosol] + Fe3+ [cytosol] + H+ [cytosol] + phosphate [cytosol]

147. Ferrichrome diffusion extracellular to periplasm
   Ferrichrome [extracellular space] <-> Ferrichrome [periplasm]

148. Ferrichrome transport via ABC module, periplasmatic, EC 3.6.3.34
   ATP [cytosol] + Ferrichrome [periplasm] + H2O [cytosol] -> ADP [cytosol] + Ferrichrome [cytosol] + H+ [cytosol] + phosphate [cytosol]

149. Folate diffusion extracellular to periplasm
   Folate [extracellular space] <-> Folate [periplasm]

150. FOLt, periplasmatic
   Folate [periplasm] + H+ [periplasm] <-> Folate [cytosol] + H+ [cytosol]

151. Formate diffusion extracellular to periplasm
   Formate [extracellular space] <-> Formate [periplasm]

152. formate transport in via proton symport, periplasmatic
   Formate [periplasm] + H+ [periplasm] <-> Formate [cytosol] + H+ [cytosol]

153. D-Fructose diffusion extracellular to periplasm
   D-Fructose [extracellular space] <-> D-Fructose [periplasm]

154. D-fructose transport via PEP:Pyr PTS, periplasmatic
   D-Fructose [periplasm] + Phosphoenolpyruvate [cytosol] -> D-Fructose 1-phosphate [cytosol] + Pyruvate [cytosol]

155. L-Fucose 1-phosphate diffusion extracellular to periplasm
   L-Fucose 1-phosphate [extracellular space] <-> L-Fucose 1-phosphate [periplasm]

156. Fucose 1-phosphate transport via phosphate antiport, periplasmatic
   L-Fucose 1-phosphate [periplasm] + 2 phosphate [cytosol] <-> L-Fucose 1-phosphate [cytosol] + 2 phosphate [periplasm]

157. L-fucose diffusion extracellular to periplasm
   L-fucose [extracellular space] <-> L-fucose [periplasm]

158. L-fucose transport via proton symport (2 per proton), periplasmatic
   2 L-fucose [periplasm] + H+ [periplasm] <-> 2 L-fucose [cytosol] + H+ [cytosol]

159. Fumarate diffusion extracellular to periplasm
   Fumarate [extracellular space] <-> Fumarate [periplasm]

160. Fumarate transport via proton symport (2 H), periplasmatic
   Fumarate [periplasm] + 2 H+ [periplasm] -> Fumarate [cytosol] + 2 H+ [cytosol]

161. fumarate reversible transport via symport, periplasmatic
   Fumarate [periplasm] + H+ [periplasm] <-> Fumarate [cytosol] + H+ [cytosol]

162. D-Glucose 6-phosphate diffusion extracellular to periplasm
   D-Glucose 6-phosphate [extracellular space] <-> D-Glucose 6-phosphate [periplasm]

163. Glucose-6-phosphate transport via phosphate antiport, periplasmatic
   D-Glucose 6-phosphate [periplasm] + 2 phosphate [cytosol] -> D-Glucose 6-phosphate [cytosol] + 2 phosphate [periplasm]

164. D-Galactonate diffusion extracellular to periplasm
   D-Galactonate [extracellular space] <-> D-Galactonate [periplasm]

165. D-galactonate transport via proton symport, reversible, periplasmatic
   D-Galactonate [periplasm] + H+ [periplasm] <-> D-Galactonate [cytosol] + H+ [cytosol]

166. D-Galactarate diffusion extracellular to periplasm
   D-Galactarate [extracellular space] <-> D-Galactarate [periplasm]

167. galactarate transport in via proton symport, periplasmatic
   D-Galactarate [periplasm] + H+ [periplasm] <-> D-Galactarate [cytosol] + H+ [cytosol]

168. galactitol diffusion extracellular to periplasm
   galactitol [extracellular space] <-> galactitol [periplasm]

169. Galactitol transport via PEP:Pyr PTS, periplasmatic
   galactitol [periplasm] + Phosphoenolpyruvate [cytosol] -> Galactitol 1-phosphate [cytosol] + Pyruvate [cytosol]

170. galacturonate transport in via proton symport, periplasmatic
   D-Galacturonate [cytosol] + H+ [cytosol] <-> D-Galacturonate [periplasm] + H+ [periplasm]

171. D-Galacturonate diffusion extracellular to periplasm
   D-Galacturonate [extracellular space] <-> D-Galacturonate [periplasm]

172. D-Galactose diffusion extracellular to periplasm
   D-Galactose [extracellular space] <-> D-Galactose [periplasm]

173. D-galactose transport via ABC system, periplasmatic, EC 3.6.3.17
   ATP [cytosol] + D-Galactose [periplasm] + H2O [cytosol] -> ADP [cytosol] + D-Galactose [cytosol] + H+ [cytosol] + phosphate [cytosol]

174. D-Galactose Transport via Proton Symport, periplasmatic
   D-Galactose [periplasm] + 2 H+ [periplasm] <-> D-Galactose [cytosol] + 2 H+ [cytosol]

175. D-Glucosamine diffusion extracellular to periplasm
   D-Glucosamine [extracellular space] <-> D-Glucosamine [periplasm]

176. D-glucosamine transport via PEP:Pyr PTS, periplasmatic
   D-Glucosamine [periplasm] + Phosphoenolpyruvate [cytosol] -> D-Glucosamine 6-phosphate [cytosol] + Pyruvate [cytosol]

177. glucosamine transport (proton symport), periplasmatic
   D-Glucosamine [periplasm] + H+ [periplasm] <-> D-Glucosamine [cytosol] + H+ [cytosol]

178. gamma-butyrobetaine transport, periplasmatic
   gamma-butyrobetaine [cytosol] -> gamma-butyrobetaine [periplasm]

179. glycolaldehyde diffusion extracellular to periplasm
   glycolaldehyde [extracellular space] <-> glycolaldehyde [periplasm]

180. Glycoaldehydye reversible transport, periplasmatic
   glycolaldehyde [periplasm] <-> glycolaldehyde [cytosol]

181. Glycocholate diffusion extracellular to periplasm
   glycocholate [extracellular space] <-> glycocholate [periplasm]

182. D-gluconate diffusion extracellular to periplasm
   D-gluconate [extracellular space] <-> D-gluconate [periplasm]

183. D-gluconate transport via proton symport, reversible, periplasmatic
   D-gluconate [periplasm] + H+ [periplasm] <-> D-gluconate [cytosol] + H+ [cytosol]

184. D-glucarate(2-) diffusion extracellular to periplasm
   D-glucarate(2-) [extracellular space] <-> D-glucarate(2-) [periplasm]

185. glucarate transport in via proton symport, periplasmatic
   D-glucarate(2-) [periplasm] + H+ [periplasm] <-> D-glucarate(2-) [cytosol] + H+ [cytosol]

186. D-glucuronate diffusion extracellular to periplasm
   D-glucuronate [extracellular space] <-> D-glucuronate [periplasm]

187. glucuronate transport in via proton symport, periplasmatic
   D-glucuronate [periplasm] + H+ [periplasm] <-> D-glucuronate [cytosol] + H+ [cytosol]

188. D-glucose diffusion extracellular to periplasm
   D-glucose [extracellular space] <-> D-glucose [periplasm]

189. D-glucose transport via ABC system, periplasmatic, EC 3.6.3.17
   ATP [cytosol] + D-glucose [periplasm] + H2O [cytosol] -> ADP [cytosol] + D-glucose [cytosol] + H+ [cytosol] + phosphate [cytosol]

190. D-glucose transport via PEP:Pyr PTS, periplasmatic
   D-glucose [periplasm] + Phosphoenolpyruvate [cytosol] -> D-Glucose 6-phosphate [cytosol] + Pyruvate [cytosol]

191. D-glucose transport in via proton symport, periplasmatic
   D-glucose [periplasm] + H+ [periplasm] -> D-glucose [cytosol] + H+ [cytosol]

192. L-glutamine diffusion extracellular to periplasm
   L-glutamine [extracellular space] <-> L-glutamine [periplasm]

193. L-glutamine transport via ABC system, periplasmatic, EC 3.6.3.21
   ATP [cytosol] + L-glutamine [periplasm] + H2O [cytosol] -> ADP [cytosol] + L-glutamine [cytosol] + H+ [cytosol] + phosphate [cytosol]

194. L-glutamate diffusion extracellular to periplasm
   L-glutamate [extracellular space] <-> L-glutamate [periplasm]

195. L-glutamate transport via ABC system, periplasmatic, EC 3.6.3.21
   ATP [cytosol] + L-glutamate [periplasm] + H2O [cytosol] -> ADP [cytosol] + L-glutamate [cytosol] + H+ [cytosol] + phosphate [cytosol]

196. L-glutamate transport via proton symport, reversible, periplasmatic
   L-glutamate [periplasm] + H+ [periplasm] <-> L-glutamate [cytosol] + H+ [cytosol]

197. Major Facilitator (Mfs) Tcdb:2.A.18.6.3, periplasmatic
   L-glutamate [periplasm] + Sodium [periplasm] -> L-glutamate [cytosol] + Sodium [cytosol]

198. Glycyl-L-asparagine diffusion extracellular to periplasm
   Glycyl-L-asparagine [extracellular space] <-> Glycyl-L-asparagine [periplasm]

199. Glycyl-L-asparagine transport via ABC system, periplasmatic
   ATP [cytosol] + Glycyl-L-asparagine [periplasm] + H2O [cytosol] -> ADP [cytosol] + Glycyl-L-asparagine [cytosol] + H+ [cytosol] + phosphate [cytosol]

200. Glycyl-L-aspartate diffusion extracellular to periplasm
   Glycyl-L-aspartate [extracellular space] <-> Glycyl-L-aspartate [periplasm]

201. Glycyl-L-aspartate transport via ABC system, periplasmatic
   ATP [cytosol] + Glycyl-L-aspartate [periplasm] + H2O [cytosol] -> ADP [cytosol] + Glycyl-L-aspartate [cytosol] + H+ [cytosol] + phosphate [cytosol]